One subsystem of Sco4, a genome-scale metabolic model of Streptomyces coelicolor A3(2): 2 reactions.

- 2 NADP+ + 2 6,3-dihydroxy-2-pyridinone => 2 NADPH + nicotine blue in the cytoplasm. (NADPH), no gene assigned. PMID 17293530.
- 2 NAD+ + 2 6,3-dihydroxy-2-pyridinone => 2 NADH + nicotine blue in the cytoplasm. (NADH), no gene assigned. PMID 17293530.

Subsystem: nicotine degradation I (pyridine pathway)